One subsystem of EMBL GEMs Dietzia alimentaria BP 27 1, a genome-scale metabolic model of Dietzia alimentaria BP 27 1: 4 reactions and 3 genes.
The model file names no subsystems; reactions are grouped by the subsystem or pathway that their identifiers have in BiGG, VMH, KEGG or MetaCyc, so a group may be only a fragment of its pathway.

reaction | equation | compartment | EC | gene rule | PMID
2-oxoglutarate synthase (rev) | 2-Oxoglutarate + CoA + H+ + Oxidized ferredoxin => CO2 + Succinyl-CoA + Reduced ferredoxin | cytosol | 1.2.7.3 | - | -
Pyruvate carboxylase | ATP + Bicarbonate + Pyruvate => ADP + H+ + Oxaloacetate + Phosphate | cytosol | 6.4.1.1 | WP_067712324.1 or WP_069388897.1 | -
Pyruvate dehydrogenase (dihydrolipoamide dehydrogenase) reversible | NAD+ + Dihydrolipoamide => H+ + NADH + Lipoamide | cytosol | 1.8.1.4 | WP_069389979.1 | -
Oxoglutarate dehydrogenase (lipoamide) | 2-Oxoglutarate + H+ + Lipoamide <=> CO2 + S Succinyldihydrolipoamide | cytosol | 1.2.4.2 | - | -

Genes: WP_067712324.1, WP_069388897.1, WP_069389979.1

Subsystem: TCA cycle